Organism: Nevskia ramosa DSM 11499
Category: Metabolite Pathway / Metabolic
Propagated by homology from SMP0002052

## Summary
Wild-Type E.coli K-12 can not directly use D-arabinose as a sole source of carbon and energy; hence, E.coli uses the enzymes of the fucose degradation pathway to degrade D-arabinose for further utilization. D-arabinose can be metabolized to form dihydroxy-acetone phosphate for entering the central metabolism. Glycolaldehyde can be further catalyzed to form glycolic acid by lactaldehyde dehydrogenase.

Pathway: D-Arabinose Degradation I (SMP0343254)